Nicotinate and nicotinamide metabolism in Lawsonia intracellularis N343
Subsystem of Path2Models BMID000000142106, a genome-scale metabolic model of Lawsonia intracellularis N343. It holds 13 reactions and 8 genes.
The model assigns no subsystems; reactions are grouped by the KEGG pathway of their KEGG reaction, so a group may be only a fragment of its pathway. Arrows are two-way because the pipeline did not curate directions.

1. L-aspartate:oxygen oxidoreductase (MNXR55085_i), EC 1.4.3.16
   H(+) + hydrogen peroxide + Iminoaspartate <=> dioxygen + L-aspartate(1-)  (intracellular)
   Genes: nadB [LAW_00376]
   KEGG R00481

2. L-aspartate:NADP+ oxidoreductase (deaminating) (MNXR60407_i), EC 1.4.1.21
   H(+) + H(+) + Iminoaspartate + NADPH <=> L-aspartate(1-) + NADP(+)  (intracellular)
   Genes: nadB [LAW_00376]
   KEGG R07407

3. L-aspartate:NAD+ oxidoreductase (deaminating) (MNXR55081_i), EC 1.4.1.21
   H(+) + H(+) + NADH(2-) + Iminoaspartate <=> L-aspartate(1-) + NAD(+)  (intracellular)
   Genes: nadB [LAW_00376]
   KEGG R07410

4. Deamido-NAD+:L-glutamine amido-ligase (AMP-forming) (MNXR33034_i), EC 6.3.1.5, 6.3.5.1
   H2O + ATP + deamido-NAD(2-) + L-glutamine zwitterion <=> H(+) + diphosphate(3-) + AMP + NAD(+) + L-glutamate  (intracellular)
   Genes: nadE [LAW_00252]
   KEGG R00257

5. ATP:nicotinamide-nucleotide adenylyltransferase (MNXR3827_i), EC 2.7.7.1, 2.7.7.18
   H(+) + ATP + beta-nicotinamide D-ribonucleotide <=> diphosphate(3-) + NAD(+)  (intracellular)
   Genes: nadD [LAW_00061]
   KEGG R00137

6. ATP:NAD+ 2'-phosphotransferase (MNXR3759_i), EC 2.7.1.23
   H(+) + NADP(+) + ADP <=> ATP + NAD(+)  (intracellular)
   Genes: LAW_RS05515 [LAW_01046]
   KEGG R00104

7. deamido-NAD+:ammonia ligase (AMP-forming) (MNXR3769_i), EC 6.3.1.5, 6.3.5.1
   H(+) + diphosphate(3-) + AMP + NAD(+) <=> NH4(+) + ATP + deamido-NAD(2-)  (intracellular)
   Genes: nadE [LAW_00252]
   KEGG R00189

8. ATP:nicotinamide-nucleotide adenylyltransferase (MNXR3836_i), EC 2.7.7.1, 2.7.7.18
   H(+) + nicotinate beta-D-ribonucleotide + ATP <=> diphosphate(3-) + deamido-NAD(2-)  (intracellular)
   Genes: nadD [LAW_00061]
   KEGG R03005

9. Nicotinate-nucleotide:pyrophosphate phosphoribosyltransferase (carboxylating) (MNXR55770_i), EC 2.4.2.19
   2 H(+) + 5-phosphoribosyl diphosphate + quinolinate(2-) <=> diphosphate(3-) + CO(2) + nicotinate beta-D-ribonucleotide  (intracellular)
   Genes: nadC [LAW_00374]
   KEGG R03348

10. Nicotinate D-ribonucleotide phosphohydrolase (MNXR3870_i), EC 3.1.3.5
   nicotinate beta-D-ribonucleotide + H2O <=> beta-D-ribosylnicotinate + phosphate  (intracellular)
   Genes: surE [LAW_00788] or LAW_RS06385 [LAW_01208]
   KEGG R03346

11. NADPH:NAD+ oxidoreductase (MNXR3771_i), EC 1.6.1.1, 1.6.1.2
   NADPH + NAD(+) <=> NADH(2-) + NADP(+)  (intracellular)
   Genes: LAW_RS05515 [LAW_01046]
   KEGG R00112

12. glycerone phosphate:iminosuccinate alkyltransferase (cyclizing) (MNXR55871_i), EC 2.5.1.72
   Iminoaspartate + glycerone phosphate <=> 2 H2O + quinolinate(2-) + phosphate  (intracellular)
   Genes: nadA [LAW_00375]
   KEGG R04292

13. Nicotinamide ribonucleotide phosphohydrolase (MNXR15016_i), EC 3.1.3.5
   H2O + beta-nicotinamide D-ribonucleotide <=> beta-nicotinamide D-riboside + phosphate  (intracellular)
   Genes: surE [LAW_00788] or LAW_RS06385 [LAW_01208]
   KEGG R02323